Lightreactions in an organism or community that the file does not name
Subsystem of Model Exported from COBRA Toolbox (emilpaulitz/PCM), a genome-scale metabolic model of an organism or community that the file does not name. It holds 7 reactions and 60 genes.

reaction | equation | compartment | EC | gene rule | PMID
ATP phosphohydrolase | H2O, water + Adenosine 5-triphosphate → Adenosine 5-diphosphate + Orthophosphate + H+, proton | chloroplast | 3.6.1.5, 3.6.1.8, 3.6.1.15, 3.6.1.-, 7.1.2.2 | ATBur_0_1G28420 and ATBur_0_5G64920 | -
ATPase_h | Adenosine 5-diphosphate [chloroplast] + Orthophosphate [chloroplast] + 4 H+, proton [thylakoidLumen] ⇌ H2O, water [chloroplast] + Adenosine 5-triphosphate [chloroplast] + 3 H+, proton [chloroplast] | several | 3.6.3.14 | - | -
photosystem II | 2 H2O, water [chloroplast] + 4 H+, proton [chloroplast] + 4 Photon [chloroplast] + 2 Plastoquinone-9 [chloroplast] → O2, oxygen [chloroplast] + 2 Plastoquinol-9 [chloroplast] + 4 H+, proton [thylakoidLumen] | several | 1.10.3.9 | (AtCg00020 and AtCg00070 and AtCg00080 and AtCg00220 and AtCg00270 and AtCg00280 and AtCg00300 and AtCg00550 and AtCg00560 and AtCg00570 and AtCg00580 and AtCg00680 and AtCg00690 and AtCg00700 and AtCg00710 and ATBur_0_1G15490 and ATBur_0_1G42440 and ATBur_0_1G60250 and ATBur_0_1G70940 and ATBur_0_2G13870 and ATBur_0_2G29520 and ATBur_0_3G30320 and (ATBur_0_3G46190 or ATBur_0_5G65270) and ATBur_0_4G14090) or (AtCg00020 and AtCg00070 and AtCg00080 and AtCg00220 and AtCg00270 and AtCg00280 and AtCg00300 and AtCg00550 and AtCg00560 and AtCg00570 and AtCg00580 and AtCg00680 and AtCg00690 and AtCg00700 and AtCg00710 and ATBur_0_1G15490 and ATBur_0_1G42440 and ATBur_0_1G60250 and ATBur_0_1G70940 and ATBur_0_2G13870 and ATBur_0_2G29520 and ATBur_0_3G30320 and (ATBur_0_3G46190 or ATBur_0_5G65270) and ATBur_0_4G28370) or (AtCg00020 and AtCg00070 and AtCg00080 and AtCg00220 and AtCg00270 and AtCg00280 and AtCg00300 and AtCg00550 and AtCg00560 and AtCg00570 and AtCg00580 and AtCg00680 and AtCg00690 and AtCg00700 and AtCg00710 and ATBur_0_1G15490 and ATBur_0_1G42440 and ATBur_0_1G60250 and ATBur_0_1G70940 and ATBur_0_2G13870 and ATBur_0_2G29520 and ATBur_0_3G30320 and ATBur_0_4G14090 and (ATBur_0_3G46190 or ATBur_0_5G65270)) or (AtCg00020 and AtCg00070 and AtCg00080 and AtCg00220 and AtCg00270 and AtCg00280 and AtCg00300 and AtCg00550 and AtCg00560 and AtCg00570 and AtCg00580 and AtCg00680 and AtCg00690 and AtCg00700 and AtCg00710 and ATBur_0_1G15490 and ATBur_0_1G42440 and ATBur_0_1G60250 and ATBur_0_1G70940 and ATBur_0_2G13870 and ATBur_0_2G29520 and ATBur_0_3G30320 and ATBur_0_4G28370 and (ATBur_0_3G46190 or ATBur_0_5G65270)) | -
Plastoquinol:oxidized-plastocyanin oxidoreductase | 2 H+, proton [chloroplast] + 2 Oxidized plastocyanin [chloroplast] + Plastoquinol-9 [chloroplast] → 2 Reduced plastocyanin [chloroplast] + Plastoquinone-9 [chloroplast] + 4 H+, proton [thylakoidLumen] | several | 7.1.1.6 | ATBur_0_4G13480 | -
photosystem I | Oxidized ferredoxin + Photon + Reduced plastocyanin → Reduced ferredoxin + Oxidized plastocyanin | chloroplast | 1.97.1.12 | (AtCg00340 and AtCg00350 and AtCg00510 and AtCg00630 and AtCg01060 and (ATBur_0_1G12070 or ATBur_0_4G12970) and ATBur_0_1G17180 and ATBur_0_1G36960 and ATBur_0_1G37860 and (ATBur_0_1G47470 or ATBur_0_3G25330) and ATBur_0_1G50670 and ATBur_0_2G19950 and ATBur_0_2G45470 and ATBur_0_4G19890 and ATBur_0_5G62670) or (AtCg00340 and AtCg00350 and AtCg00510 and AtCg00630 and AtCg01060 and (ATBur_0_1G12070 or ATBur_0_4G12970) and ATBur_0_1G17180 and ATBur_0_1G36960 and ATBur_0_1G37860 and ATBur_0_1G50670 and ATBur_0_2G19950 and ATBur_0_2G45470 and (ATBur_0_1G47470 or ATBur_0_3G25330) and ATBur_0_4G19890 and ATBur_0_5G62670) or (AtCg00340 and AtCg00350 and AtCg00510 and AtCg00630 and AtCg01060 and (ATBur_0_1G12070 or ATBur_0_4G12970) and ATBur_0_1G17180 and ATBur_0_1G36960 and ATBur_0_1G37860 and (ATBur_0_1G47470 or ATBur_0_3G25330) and ATBur_0_1G50670 and ATBur_0_2G45470 and ATBur_0_4G19890 and ATBur_0_4G36030 and ATBur_0_5G62670) or (AtCg00340 and AtCg00350 and AtCg00510 and AtCg00630 and AtCg01060 and ATBur_0_1G17180 and ATBur_0_1G36960 and ATBur_0_1G37860 and (ATBur_0_1G47470 or ATBur_0_3G25330) and ATBur_0_1G50670 and ATBur_0_2G19950 and ATBur_0_2G45470 and (ATBur_0_1G12070 or ATBur_0_4G12970) and ATBur_0_4G19890 and ATBur_0_5G62670) or (AtCg00340 and AtCg00350 and AtCg00510 and AtCg00630 and AtCg01060 and (ATBur_0_1G12070 or ATBur_0_4G12970) and ATBur_0_1G17180 and ATBur_0_1G36960 and ATBur_0_1G37860 and ATBur_0_1G50670 and ATBur_0_2G45470 and (ATBur_0_1G47470 or ATBur_0_3G25330) and ATBur_0_4G19890 and ATBur_0_4G36030 and ATBur_0_5G62670) or (AtCg00340 and AtCg00350 and AtCg00510 and AtCg00630 and AtCg01060 and ATBur_0_1G17180 and ATBur_0_1G36960 and ATBur_0_1G37860 and ATBur_0_1G50670 and ATBur_0_2G19950 and ATBur_0_2G45470 and (ATBur_0_1G47470 or ATBur_0_3G25330) and (ATBur_0_1G12070 or ATBur_0_4G12970) and ATBur_0_4G19890 and ATBur_0_5G62670) or (AtCg00340 and AtCg00350 and AtCg00510 and AtCg00630 and AtCg01060 and ATBur_0_1G17180 and ATBur_0_1G36960 and ATBur_0_1G37860 and (ATBur_0_1G47470 or ATBur_0_3G25330) and ATBur_0_1G50670 and ATBur_0_2G45470 and (ATBur_0_1G12070 or ATBur_0_4G12970) and ATBur_0_4G19890 and ATBur_0_4G36030 and ATBur_0_5G62670) or (AtCg00340 and AtCg00350 and AtCg00510 and AtCg00630 and AtCg01060 and ATBur_0_1G17180 and ATBur_0_1G36960 and ATBur_0_1G37860 and ATBur_0_1G50670 and ATBur_0_2G45470 and (ATBur_0_1G47470 or ATBur_0_3G25330) and (ATBur_0_1G12070 or ATBur_0_4G12970) and ATBur_0_4G19890 and ATBur_0_4G36030 and ATBur_0_5G62670) | -
Ferredoxin:NADP+ oxidoreductase | NADP+ + H+, proton + 2 Reduced ferredoxin ⇌ NADPH + 2 Oxidized ferredoxin | chloroplast | 1.18.1.2 | ATBur_0_1G28420 and ATBur_0_5G64920 | -
ferredoxin---quinone oxidoreductase (H+-translocating); NDH-1L complex; 7.1.1.10 | 6 H+, proton [chloroplast] + 2 Reduced ferredoxin [chloroplast] + Plastoquinone-9 [chloroplast] → 2 Oxidized ferredoxin [chloroplast] + Plastoquinol-9 [chloroplast] + 4 H+, proton [thylakoidLumen] | several | 7.1.1.- | ATBur_0_1G22800 or ATBur_0_1G24620 or ATBur_0_1G27260 or ATBur_0_1G63120 or ATBur_0_1G66970 or ATBur_0_2G38110 or ATBur_0_3G10510 or ATBur_0_3G25450 or ATBur_0_4G45060 or ATBur_0_4G46820 or ATBur_0_5G21050 or ATBur_0_5G43000 or ATBur_0_5G57010 | -